Lahtvee2016 - Automatically generated model for S. cerevisiae - osmo600_2 (BioModels MODEL1511100016): Nucleotide Salvage Pathway
Organism: Saccharomyces cerevisiae
8 reactions.

1. nucleoside-diphosphatase (GDP)
   GDP + H2O => GMP + phosphate  (cytosol)

2. 5'-nucleotidase (IMP)
   IMP + H2O => inosine + phosphate  (cytosol)

3. 5'-nucleotidase (UMP)
   UMP + H2O => uridine + phosphate  (cytosol)

4. 5'-nucleotidase (CMP)
   CMP + H2O => cytidine + phosphate  (cytosol)

5. ribonucleoside-triphosphate reductase (ATP)
   ATP + reduced thioredoxin => dATP + H2O + oxidized thioredoxin  (cytosol)

6. ribonucleoside-triphosphate reductase (GTP)
   GTP + reduced thioredoxin <=> dGTP + H2O + oxidized thioredoxin  (cytosol)

7. ribonucleoside-triphosphate reductase (CTP)
   CTP + reduced thioredoxin <=> dCTP + H2O + oxidized thioredoxin  (cytosol)

8. ribonucleoside-triphosphate reductase (UTP)
   dUTP + H2O + oxidized thioredoxin => UTP + reduced thioredoxin  (cytosol)